One subsystem of blankName (saracardoso/Metabolic_Models), a genome-scale metabolic model of Homo sapiens: 4034 reactions and 586 genes (part 3 of 21).

317. MAR06253
   thromboxane B2 [cytosol] <-> thromboxane B2 [extracellular]
   Genes: SLC22A10
   Evidence: PMID 12883891, 12856180, 11023036, 1554704, 18021224, 4553030, 793184, 8725559, 8781017, 12739169

318. MAR06145
   glutathionyl-leukotriene C4 [cytosol] + HCO3- [cytosol] + thromboxane B2 [extracellular] -> glutathionyl-leukotriene C4 [extracellular] + HCO3- [extracellular] + thromboxane B2 [cytosol]
   Genes: SLCO1B1
   Evidence: PMID 14579113, 11076396 Closed in the default model.

319. Transport of Thromboxane B2
   thromboxane B2 [cytosol] -> thromboxane B2 [endoplasmic reticulum] Closed in the default model.

320. Transport of Thromboxane B2
   ATP [cytosol] + H2O [cytosol] + thromboxane B2 [cytosol] -> ADP [cytosol] + H+ [cytosol] + Pi [cytosol] + thromboxane B2 [extracellular]
   Evidence: PMID 15070098 Closed in the default model.

321. MAR06146
   HCO3- [cytosol] + S-glutathionyl-2-4-dinitrobenzene [cytosol] + thromboxane B2 [extracellular] -> HCO3- [extracellular] + S-glutathionyl-2-4-dinitrobenzene [extracellular] + thromboxane B2 [cytosol]
   Genes: SLCO1B1
   Evidence: PMID 14579113, 11076396 Closed in the default model.

322. MAR06147
   HCO3- [cytosol] + S-glutathionyl-ethacrynic acid [cytosol] + thromboxane B2 [extracellular] -> HCO3- [extracellular] + S-glutathionyl-ethacrynic acid [extracellular] + thromboxane B2 [cytosol]
   Genes: SLCO1B1
   Evidence: PMID 14579113, 11076396 Closed in the default model.

323. MAR06106
   GSH [cytosol] + HCO3- [cytosol] + leukotriene E4 [extracellular] -> GSH [extracellular] + HCO3- [extracellular] + leukotriene E4 [cytosol]
   Genes: SLCO1B1
   Evidence: PMID 11076394, 11076396, 14579113 Closed in the default model.

324. MAR01086
   leukotriene E4 [cytosol] <-> leukotriene E4 [extracellular]
   Genes: SLC22A10
   Evidence: PMID 12883891, 12856180, 11023036, 1554704, 18021224, 4553030, 793184, 8725559, 8781017, 12739169

325. MAR06154
   glutathionyl-leukotriene C4 [cytosol] + HCO3- [cytosol] + leukotriene E4 [extracellular] -> glutathionyl-leukotriene C4 [extracellular] + HCO3- [extracellular] + leukotriene E4 [cytosol]
   Genes: SLCO1B1
   Evidence: PMID 14579113, 11076396 Closed in the default model.

326. MAR01286
   leukotriene E4 [cytosol] -> leukotriene E4 [peroxisome]

327. MAR01089
   leukotriene E4 [cytosol] <-> leukotriene E4 [nucleus]

328. MAR06155
   HCO3- [cytosol] + leukotriene E4 [extracellular] + S-glutathionyl-2-4-dinitrobenzene [cytosol] -> HCO3- [extracellular] + leukotriene E4 [cytosol] + S-glutathionyl-2-4-dinitrobenzene [extracellular]
   Genes: SLCO1B1
   Evidence: PMID 14579113, 11076396 Closed in the default model.

329. MAR06156
   HCO3- [cytosol] + leukotriene E4 [extracellular] + S-glutathionyl-ethacrynic acid [cytosol] -> HCO3- [extracellular] + leukotriene E4 [cytosol] + S-glutathionyl-ethacrynic acid [extracellular]
   Genes: SLCO1B1
   Evidence: PMID 14579113, 11076396 Closed in the default model.

330. MAR06107
   bilirubin-monoglucuronoside [extracellular] + GSH [cytosol] + HCO3- [cytosol] -> bilirubin-monoglucuronoside [cytosol] + GSH [extracellular] + HCO3- [extracellular]
   Genes: SLCO1B1
   Evidence: PMID 11076394, 11076396, 14579113 Closed in the default model.

331. MAR06258
   bilirubin-monoglucuronoside [cytosol] -> bilirubin-monoglucuronoside [extracellular]
   Genes: SLC22A10
   Evidence: PMID 12883891, 12856180, 11023036, 1554704, 18021224, 4553030, 793184, 8725559, 8781017, 12739169 Closed in the default model.

332. MAR06160
   bilirubin-monoglucuronoside [extracellular] + glutathionyl-leukotriene C4 [cytosol] + HCO3- [cytosol] -> bilirubin-monoglucuronoside [cytosol] + glutathionyl-leukotriene C4 [extracellular] + HCO3- [extracellular]
   Genes: SLCO1B1
   Evidence: PMID 14579113, 11076396 Closed in the default model.

333. MAR08633
   ATP [cytosol] + bilirubin-monoglucuronoside [cytosol] + H2O [cytosol] -> ADP [cytosol] + bilirubin-monoglucuronoside [extracellular] + H+ [cytosol] + Pi [cytosol]
   Genes: ABCC1 Closed in the default model.

334. MAR06161
   bilirubin-monoglucuronoside [extracellular] + HCO3- [cytosol] + S-glutathionyl-2-4-dinitrobenzene [cytosol] -> bilirubin-monoglucuronoside [cytosol] + HCO3- [extracellular] + S-glutathionyl-2-4-dinitrobenzene [extracellular]
   Genes: SLCO1B1
   Evidence: PMID 14579113, 11076396 Closed in the default model.

335. Glucuronidated Compound Transport
   bilirubin-monoglucuronoside [cytosol] -> bilirubin-monoglucuronoside [endoplasmic reticulum] Closed in the default model.

336. MAR01897
   ATP [endoplasmic reticulum] + bilirubin-monoglucuronoside [endoplasmic reticulum] + H2O [endoplasmic reticulum] -> ADP [endoplasmic reticulum] + bilirubin-monoglucuronoside [extracellular] + H+ [endoplasmic reticulum] + Pi [endoplasmic reticulum]
   Genes: ABCC2 or ABCC1
   Evidence: PMID 16983557, 16847695 Closed in the default model.

337. MAR06162
   bilirubin-monoglucuronoside [extracellular] + HCO3- [cytosol] + S-glutathionyl-ethacrynic acid [cytosol] -> bilirubin-monoglucuronoside [cytosol] + HCO3- [extracellular] + S-glutathionyl-ethacrynic acid [extracellular]
   Genes: SLCO1B1
   Evidence: PMID 14579113, 11076396 Closed in the default model.

338. MAR08632
   bilirubin-monoglucuronoside [extracellular] + HCO3- [cytosol] -> bilirubin-monoglucuronoside [cytosol] + HCO3- [extracellular]
   Genes: SLCO1B3 or SLCO1B1 Closed in the default model.

339. MAR06108
   bilirubin [extracellular] + glutathionyl-leukotriene C4 [cytosol] + HCO3- [cytosol] -> bilirubin [cytosol] + glutathionyl-leukotriene C4 [extracellular] + HCO3- [extracellular]
   Genes: SLCO1A2 and SLCO1B3
   Evidence: PMID 14579113, 11076396 Closed in the default model.

340. MAR06243
   serotonin [cytosol] -> serotonin [extracellular]
   Genes: SLC22A2 or SLC22A3 or SLC29A4 or SLC22A1
   Evidence: PMID 12883891 Closed in the default model.

341. MAR06244
   2 K+ [cytosol] + 2 Na+ [extracellular] + serotonin [extracellular] -> 2 K+ [extracellular] + 2 Na+ [cytosol] + serotonin [cytosol]
   Genes: SLC6A4 Closed in the default model.

342. MAR09612
   Na+ [extracellular] + serotonin [extracellular] -> Na+ [cytosol] + serotonin [cytosol] Closed in the default model.

343. Serotonin Transport by Ent4
   H+ [extracellular] + serotonin [extracellular] -> H+ [cytosol] + serotonin [cytosol]
   Genes: SLC29A4 Closed in the default model.

344. MAR06241
   noradrenaline [cytosol] -> noradrenaline [extracellular]
   Genes: SLC22A2 or SLC22A3 or SLC29A4 or SLC22A1
   Evidence: PMID 12883891 Closed in the default model.

345. MAR06214
   GSH [cytosol] + HCO3- [cytosol] + noradrenaline [extracellular] -> GSH [extracellular] + HCO3- [extracellular] + noradrenaline [cytosol]
   Genes: SLCO1A2 and SLCO1B3
   Evidence: PMID 14579113 Closed in the default model.

346. MAR07637
   2 ATP [cytosol] + 2 H2O [cytosol] + 3 noradrenaline [cytosol] -> 2 ADP [cytosol] + 2 H+ [cytosol] + 3 noradrenaline [extracellular] + 2 Pi [cytosol]
   Genes: SLC18A1 or SLC18A2

347. MAR06242
   2 Na+ [extracellular] + noradrenaline [extracellular] -> 2 Na+ [cytosol] + noradrenaline [cytosol]
   Genes: SLC6A2 or SLC6A3 Closed in the default model.

348. Secretion of Noradrenaline  via Secretory Vesicle (ATP Driven), EC 2.7.7.18
   ATP [cytosol] + H2O [cytosol] + noradrenaline [cytosol] -> ADP [cytosol] + H+ [cytosol] + noradrenaline [extracellular] + Pi [cytosol]
   Genes: SLC18A1 or SLC18A2
   Evidence: PMID 12827358, 15383652 Closed in the default model.

349. MAR09615
   Na+ [extracellular] + noradrenaline [extracellular] -> Na+ [cytosol] + noradrenaline [cytosol]
   Genes: SLC6A2 or SLC6A3 Closed in the default model.

350. MAR06260
   prostaglandin A2 [cytosol] -> prostaglandin A2 [extracellular]
   Evidence: PMID 12883891, 12856180, 11023036, 1554704, 18021224, 4553030, 793184, 8725559, 8781017, 12739169 Closed in the default model.

351. MAR06166
   glutathionyl-leukotriene C4 [cytosol] + HCO3- [cytosol] + prostaglandin A2 [extracellular] -> glutathionyl-leukotriene C4 [extracellular] + HCO3- [extracellular] + prostaglandin A2 [cytosol]
   Genes: SLCO1B1
   Evidence: PMID 14579113, 11076396 Closed in the default model.

352. Transport of Prostaglandin A2, Lactate Antiport
   L-lactate [extracellular] + prostaglandin A2 [cytosol] -> L-lactate [cytosol] + prostaglandin A2 [extracellular]
   Evidence: PMID 11997326 Closed in the default model.

353. MAR06018
   L-lactate [cytosol] + pyruvate [extracellular] -> L-lactate [extracellular] + pyruvate [cytosol]
   Genes: SLC16A8 or SLC16A6 or SLC16A7 or SLC16A3 or SLC16A1 or SLC16A4 or SLC16A5
   Evidence: PMID 12739169 Closed in the default model.

354. MAR05998
   H+ [extracellular] + L-lactate [extracellular] -> H+ [cytosol] + L-lactate [cytosol]
   Genes: SLC16A8 or SLC16A6 or SLC16A7 or SLC16A3 or SLC16A1 or SLC16A4 or SLC16A5
   Evidence: PMID 12739169, 18305372 Closed in the default model.

355. MAR06033
   acetate [extracellular] + L-lactate [cytosol] -> acetate [cytosol] + L-lactate [extracellular]
   Genes: SLC16A8 or SLC16A6 or SLC16A7 or SLC16A3 or SLC16A1 or SLC16A4 or SLC16A5
   Evidence: PMID 12739169 Closed in the default model.

356. MAR06015
   acetate [cytosol] + pyruvate [extracellular] -> acetate [extracellular] + pyruvate [cytosol]
   Genes: SLC16A8 or SLC16A6 or SLC16A7 or SLC16A3 or SLC16A1 or SLC16A4 or SLC16A5
   Evidence: PMID 12739169 Closed in the default model.

357. MAR04935
   acetate [extracellular] + H+ [extracellular] -> acetate [cytosol] + H+ [cytosol]
   Genes: SLC16A8 or SLC16A6 or SLC16A7 or SLC16A3 or SLC16A1 or SLC16A4 or SLC16A5
   Evidence: PMID 12107270, 12739169, 12829793, 17173541, 17245649, 18305372, 18375207, 8476015, 8557697, 9651205, 9786900 Closed in the default model.

358. MAR06031
   acetate [cytosol] + formate [extracellular] -> acetate [extracellular] + formate [cytosol]
   Genes: SLC16A8 or SLC16A6 or SLC16A7 or SLC16A3 or SLC16A1 or SLC16A4 or SLC16A5
   Evidence: PMID 12739169 Closed in the default model.

359. MAR06035
   acetate [cytosol] + retinoate [extracellular] <-> acetate [extracellular] + retinoate [cytosol]
   Genes: SLC16A8 or SLC16A6 or SLC16A7 or SLC16A3 or SLC16A1 or SLC16A4 or SLC16A5
   Evidence: PMID 12739169

360. MAR06036
   (R)-3-hydroxybutanoate [cytosol] + acetate [extracellular] -> (R)-3-hydroxybutanoate [extracellular] + acetate [cytosol]
   Genes: SLC16A8 or SLC16A6 or SLC16A7 or SLC16A3 or SLC16A1 or SLC16A4 or SLC16A5
   Evidence: PMID 12739169 Closed in the default model.

361. MAR06032
   acetate [cytosol] + propanoate [extracellular] -> acetate [extracellular] + propanoate [cytosol]
   Genes: SLC16A8 or SLC16A6 or SLC16A7 or SLC16A3 or SLC16A1 or SLC16A4 or SLC16A5
   Evidence: PMID 12739169 Closed in the default model.

362. MAR06017
   propanoate [cytosol] + pyruvate [extracellular] -> propanoate [extracellular] + pyruvate [cytosol]
   Genes: SLC16A8 or SLC16A6 or SLC16A7 or SLC16A3 or SLC16A1 or SLC16A4 or SLC16A5
   Evidence: PMID 12739169 Closed in the default model.

363. MAR06010
   2-hydroxybutyrate [cytosol] + propanoate [extracellular] -> 2-hydroxybutyrate [extracellular] + propanoate [cytosol]
   Genes: SLC16A8 or SLC16A6 or SLC16A7 or SLC16A3 or SLC16A1 or SLC16A4 or SLC16A5
   Evidence: PMID 12739169 Closed in the default model.

364. MAR06042
   L-lactate [cytosol] + propanoate [extracellular] <-> L-lactate [extracellular] + propanoate [cytosol]
   Genes: SLC16A8 or SLC16A6 or SLC16A7 or SLC16A3 or SLC16A1 or SLC16A4 or SLC16A5
   Evidence: PMID 12739169

365. MAR06011
   2-hydroxybutyrate [cytosol] + L-lactate [extracellular] -> 2-hydroxybutyrate [extracellular] + L-lactate [cytosol]
   Genes: SLC16A8 or SLC16A6 or SLC16A7 or SLC16A3 or SLC16A1 or SLC16A4 or SLC16A5
   Evidence: PMID 12739169 Closed in the default model.

366. MAR06038
   formate [extracellular] + L-lactate [cytosol] -> formate [cytosol] + L-lactate [extracellular]
   Genes: SLC16A8 or SLC16A6 or SLC16A7 or SLC16A3 or SLC16A1 or SLC16A4 or SLC16A5
   Evidence: PMID 12739169 Closed in the default model.

367. MAR06037
   formate [cytosol] + propanoate [extracellular] -> formate [extracellular] + propanoate [cytosol]
   Genes: SLC16A8 or SLC16A6 or SLC16A7 or SLC16A3 or SLC16A1 or SLC16A4 or SLC16A5
   Evidence: PMID 12739169 Closed in the default model.

368. MAR06040
   formate [cytosol] + retinoate [extracellular] <-> formate [extracellular] + retinoate [cytosol]
   Genes: SLC16A8 or SLC16A6 or SLC16A7 or SLC16A3 or SLC16A1 or SLC16A4 or SLC16A5
   Evidence: PMID 12739169

369. MAR06041
   (R)-3-hydroxybutanoate [cytosol] + formate [extracellular] -> (R)-3-hydroxybutanoate [extracellular] + formate [cytosol]
   Genes: SLC16A8 or SLC16A6 or SLC16A7 or SLC16A3 or SLC16A1 or SLC16A4 or SLC16A5
   Evidence: PMID 12739169 Closed in the default model.

370. MAR06529
   chloride [extracellular] + 2 formate [cytosol] -> chloride [cytosol] + 2 formate [extracellular]
   Genes: SLC26A4 Closed in the default model.

371. MAR08670
   2 chloride [extracellular] + formate [cytosol] -> 2 chloride [cytosol] + formate [extracellular]
   Genes: SLC26A6 Closed in the default model.

372. MAR04944
   formate [cytosol] -> formate [mitochondria]
   Genes: SLC19A1
   Evidence: PMID 11300510, 16171773, 18288723, 3768436, 911815 Closed in the default model.

373. MAR08871
   formate [cytosol] <-> formate [nucleus]

374. MAR04942
   formate [cytosol] <-> formate [endoplasmic reticulum]
   Genes: SLC19A1
   Evidence: PMID 11300510, 16171773, 18288723, 3768436, 911815

375. MAR08721
   retinoate [cytosol] -> retinoate [extracellular] Closed in the default model.

376. MAR06013
   2-hydroxybutyrate [cytosol] + retinoate [extracellular] -> 2-hydroxybutyrate [extracellular] + retinoate [cytosol]
   Genes: SLC16A8 or SLC16A6 or SLC16A7 or SLC16A3 or SLC16A1 or SLC16A4 or SLC16A5
   Evidence: PMID 12739169 Closed in the default model.

377. MAR08722
   retinoate [cytosol] -> retinoate [endoplasmic reticulum]

378. MAR06020
   pyruvate [cytosol] + retinoate [extracellular] -> pyruvate [extracellular] + retinoate [cytosol]
   Genes: SLC16A8 or SLC16A6 or SLC16A7 or SLC16A3 or SLC16A1 or SLC16A4 or SLC16A5
   Evidence: PMID 12739169 Closed in the default model.

379. MAR04928
   H+ [extracellular] + pyruvate [extracellular] -> H+ [cytosol] + pyruvate [cytosol]
   Genes: SLC16A8 or SLC16A6 or SLC16A7 or SLC16A3 or SLC16A1 or SLC16A4 or SLC16A5
   Evidence: PMID 12739169, 18305372 Closed in the default model.

380. MAR04926
   H+ [cytosol] + pyruvate [cytosol] -> H+ [mitochondria] + pyruvate [mitochondria]
   Genes: MPC1 or MPC2 or MPC1L
   Evidence: PMID 12739169, 18305372

381. MAR05426
   acetoacetate [cytosol] + pyruvate [mitochondria] <-> acetoacetate [mitochondria] + pyruvate [cytosol]

382. MAR04930
   H+ [cytosol] + pyruvate [cytosol] <-> H+ [peroxisome] + pyruvate [peroxisome]
   Genes: SLC16A8 or SLC16A6 or SLC16A7 or SLC16A3 or SLC16A1 or SLC16A4 or SLC16A5
   Evidence: PMID 12739169, 18305372

383. Pyruvate Transport by Smct1
   Na+ [extracellular] + pyruvate [extracellular] -> Na+ [cytosol] + pyruvate [cytosol]
   Genes: SLC5A8 Closed in the default model.

384. MAR06044
   propanoate [cytosol] + retinoate [extracellular] -> propanoate [extracellular] + retinoate [cytosol]
   Genes: SLC16A8 or SLC16A6 or SLC16A7 or SLC16A3 or SLC16A1 or SLC16A4 or SLC16A5
   Evidence: PMID 12739169 Closed in the default model.

385. MAR06043
   butyrate [cytosol] + propanoate [extracellular] -> butyrate [extracellular] + propanoate [cytosol]
   Genes: SLC16A8 or SLC16A6 or SLC16A7 or SLC16A3 or SLC16A1 or SLC16A4 or SLC16A5
   Evidence: PMID 12739169 Closed in the default model.

386. MAR06034
   acetate [cytosol] + butyrate [extracellular] -> acetate [extracellular] + butyrate [cytosol]
   Genes: SLC16A8 or SLC16A6 or SLC16A7 or SLC16A3 or SLC16A1 or SLC16A4 or SLC16A5
   Evidence: PMID 12739169 Closed in the default model.

387. MAR06051
   butyrate [cytosol] + retinoate [extracellular] -> butyrate [extracellular] + retinoate [cytosol]
   Genes: SLC16A8 or SLC16A6 or SLC16A7 or SLC16A3 or SLC16A1 or SLC16A4 or SLC16A5
   Evidence: PMID 12739169 Closed in the default model.

388. MAR06048
   butyrate [extracellular] + L-lactate [cytosol] -> butyrate [cytosol] + L-lactate [extracellular]
   Genes: SLC16A8 or SLC16A6 or SLC16A7 or SLC16A3 or SLC16A1 or SLC16A4 or SLC16A5
   Evidence: PMID 12739169 Closed in the default model.

389. Butyrate Mitochondrial Transport via Proton Symport, Reversible
   butyrate [cytosol] + H+ [cytosol] -> H+ [mitochondria] + butyrate [mitochondria]
   Genes: SLC16A1 Closed in the default model.

390. Butyrate Transport via Proton Symport, Reversible
   butyrate [extracellular] + H+ [extracellular] <-> butyrate [cytosol] + H+ [cytosol]
   Genes: SLC16A1
   Evidence: PMID 10510291, 11827462, 12739169, 7835905, 8476015, 9508842, 9649795, 9824713

391. MAR08515
   L-lactate [extracellular] + Na+ [extracellular] -> L-lactate [cytosol] + Na+ [cytosol]
   Genes: SLC5A8 Closed in the default model.

392. MAR06049
   L-lactate [cytosol] + retinoate [extracellular] -> L-lactate [extracellular] + retinoate [cytosol]
   Genes: SLC16A8 or SLC16A6 or SLC16A7 or SLC16A3 or SLC16A1 or SLC16A4 or SLC16A5
   Evidence: PMID 12739169 Closed in the default model.

393. Transport of 15-Keto-Prostaglandin F2A, Lactate Antiport, EC 3.1.1.4
   L-lactate [extracellular] + 15-Keto-Prostaglandin F2A [cytosol] <-> L-lactate [cytosol] + 15-Keto-Prostaglandin F2A [extracellular]
   Evidence: PMID 11997326

394. MAR09622
   L-lactate [cytosol] + urate [extracellular] -> L-lactate [extracellular] + urate [cytosol]
   Genes: SLC22A12 Closed in the default model.

395. Transport of Prostaglandin J2, Lactate Antiport
   L-lactate [extracellular] + prostaglandin J2 [cytosol] <-> L-lactate [cytosol] + prostaglandin J2 [extracellular]
   Evidence: PMID 11997326

396. MAR05411
   H+ [cytosol] + L-lactate [cytosol] -> H+ [mitochondria] + L-lactate [mitochondria]
   Genes: SLC16A1
   Evidence: PMID 12811560, 18305372 Closed in the default model.

397. MAR03007
   H+ [cytosol] + L-lactate [cytosol] -> H+ [peroxisome] + L-lactate [peroxisome]
   Genes: SLC16A1
   Evidence: PMID 12739169, 18305372 Closed in the default model.

398. Lactate Transport
   L-lactate [peroxisome] -> L-lactate [cytosol]
   Evidence: PMID 17173541

399. Transport of L-Lactate via Diffusion, Mitochondrial, EC 2.3.1.21
   L-lactate [cytosol] -> L-lactate [mitochondria]
   Genes: AQP9
   Evidence: PMID 12096044, 16126913, 9733774 Closed in the default model.

400. Transport of Prostaglandin E3, Lactate Antiport
   L-lactate [extracellular] + prostaglandin E3 [cytosol] <-> L-lactate [cytosol] + prostaglandin E3 [extracellular]
   Evidence: PMID 11997326

401. Transport of 6-Oxo-Prostaglandin F1Alpha, Lactate Antiport
   6-oxo-prostaglandin F1alpha [cytosol] + L-lactate [extracellular] <-> L-lactate [cytosol] + 6-oxo-prostaglandin F1alpha [extracellular]
   Evidence: PMID 11997326

402. Transport of 15-Deoxy-Pgd2, Antiport with Lactate
   15-deoxy-PGD2 [cytosol] + L-lactate [extracellular] <-> L-lactate [cytosol] + 15-deoxy-PGD2 [extracellular]
   Evidence: PMID 11997326

403. MAR06193
   glutathionyl-leukotriene C4 [cytosol] + HCO3- [cytosol] + prostaglandin E3 [extracellular] -> glutathionyl-leukotriene C4 [extracellular] + HCO3- [extracellular] + prostaglandin E3 [cytosol]
   Genes: SLCO1B1
   Evidence: PMID 14579113, 11076396 Closed in the default model.

404. MAR06269
   prostaglandin E3 [cytosol] -> prostaglandin E3 [extracellular]
   Evidence: PMID 12883891, 12856180, 11023036, 1554704, 18021224, 4553030, 793184, 8725559, 8781017, 12739169 Closed in the default model.

405. MAR06194
   HCO3- [cytosol] + prostaglandin E3 [extracellular] + S-glutathionyl-2-4-dinitrobenzene [cytosol] -> HCO3- [extracellular] + prostaglandin E3 [cytosol] + S-glutathionyl-2-4-dinitrobenzene [extracellular]
   Genes: SLCO1B1
   Evidence: PMID 14579113, 11076396 Closed in the default model.

406. Transport of Prostaglandin E3, Intracellular
   prostaglandin E3 [nucleus] <-> prostaglandin E3 [cytosol]

407. MAR06195
   HCO3- [cytosol] + prostaglandin E3 [extracellular] + S-glutathionyl-ethacrynic acid [cytosol] -> HCO3- [extracellular] + prostaglandin E3 [cytosol] + S-glutathionyl-ethacrynic acid [extracellular]
   Genes: SLCO1B1
   Evidence: PMID 14579113, 11076396 Closed in the default model.

408. MAR06234
   GSH [cytosol] + HCO3- [cytosol] + prostaglandin E3 [extracellular] -> GSH [extracellular] + HCO3- [extracellular] + prostaglandin E3 [cytosol]
   Genes: SLCO2A1
   Evidence: PMID 11076394, 11076396, 14579113 Closed in the default model.

409. MAR05446
   ATP [cytosol] + H2O [cytosol] + urate [cytosol] -> ADP [cytosol] + H+ [cytosol] + Pi [cytosol] + urate [extracellular]
   Genes: ABCC4
   Evidence: PMID 16586096 Closed in the default model.

410. MAR09198
   urate [extracellular] -> urate [cytosol]
   Genes: SLC2A9 Closed in the default model.

411. MAR06052
   (R)-3-hydroxybutanoate [cytosol] + butyrate [extracellular] -> (R)-3-hydroxybutanoate [extracellular] + butyrate [cytosol]
   Genes: SLC16A8 or SLC16A6 or SLC16A7 or SLC16A3 or SLC16A1 or SLC16A4 or SLC16A5
   Evidence: PMID 12739169 Closed in the default model.

412. Butyrate Transport by Smct1
   butyrate [extracellular] + Na+ [extracellular] -> butyrate [cytosol] + Na+ [cytosol]
   Genes: SLC5A8 Closed in the default model.

413. Propionate Transport, Diffusion
   propanoate [cytosol] -> propanoate [mitochondria]
   Evidence: PMID 8135845 Closed in the default model.

414. MAR06045
   (R)-3-hydroxybutanoate [cytosol] + propanoate [extracellular] -> (R)-3-hydroxybutanoate [extracellular] + propanoate [cytosol]
   Genes: SLC16A8 or SLC16A6 or SLC16A7 or SLC16A3 or SLC16A1 or SLC16A4 or SLC16A5
   Evidence: PMID 12739169 Closed in the default model.

415. Propionate Transport, Diffusion
   propanoate [extracellular] -> propanoate [cytosol]
   Evidence: PMID 8135845 Closed in the default model.

416. Propionate Transport by Smct1
   Na+ [extracellular] + propanoate [extracellular] -> Na+ [cytosol] + propanoate [cytosol]
   Genes: SLC5A8 Closed in the default model.

417. MAR06053
   (R)-3-hydroxybutanoate [cytosol] + retinoate [extracellular] -> (R)-3-hydroxybutanoate [extracellular] + retinoate [cytosol]
   Genes: SLC16A8 or SLC16A6 or SLC16A7 or SLC16A3 or SLC16A1 or SLC16A4 or SLC16A5
   Evidence: PMID 12739169 Closed in the default model.

418. MAR05292
   acetate [cytosol] <-> acetate [mitochondria]
   Genes: SLC16A12 or SLC16A9 or SLC16A13
   Evidence: PMID 11004451, 911815

419. MAR08496
   acetate [cytosol] -> acetate [Golgi apparatus]
   Genes: SLC16A12 or SLC16A9 or SLC16A13 Closed in the default model.

420. Acetate Mitochondrial Transport via Proton Symport, EC 2.1.1.4
   acetate [cytosol] + H+ [cytosol] -> acetate [mitochondria] + H+ [mitochondria]
   Evidence: PMID 10198029, 15755952 Closed in the default model.

421. MAR06168
   HCO3- [cytosol] + prostaglandin A2 [extracellular] + S-glutathionyl-ethacrynic acid [cytosol] -> HCO3- [extracellular] + prostaglandin A2 [cytosol] + S-glutathionyl-ethacrynic acid [extracellular]
   Genes: SLCO1B1
   Evidence: PMID 14579113, 11076396 Closed in the default model.

422. MAR06225
   GSH [cytosol] + HCO3- [cytosol] + prostaglandin A2 [extracellular] -> GSH [extracellular] + HCO3- [extracellular] + prostaglandin A2 [cytosol]
   Genes: SLCO2A1
   Evidence: PMID 11076394, 11076396, 14579113 Closed in the default model.

423. Bile Acid Intracellular Transport, EC 3.2.1.26
   taurocholate [peroxisome] <-> taurocholate [cytosol]

424. MAR06270
   prostaglandin F1alpha [cytosol] -> prostaglandin F1alpha [extracellular]
   Genes: SLC22A10
   Evidence: PMID 12883891, 12856180, 11023036, 1554704, 18021224, 4553030, 793184, 8725559, 8781017, 12739169 Closed in the default model.

425. MAR06197
   HCO3- [cytosol] + prostaglandin F1alpha [extracellular] + S-glutathionyl-2-4-dinitrobenzene [cytosol] -> HCO3- [extracellular] + prostaglandin F1alpha [cytosol] + S-glutathionyl-2-4-dinitrobenzene [extracellular]
   Genes: SLCO1B1
   Evidence: PMID 14579113, 11076396 Closed in the default model.

426. MAR06198
   HCO3- [cytosol] + prostaglandin F1alpha [extracellular] + S-glutathionyl-ethacrynic acid [cytosol] -> HCO3- [extracellular] + prostaglandin F1alpha [cytosol] + S-glutathionyl-ethacrynic acid [extracellular]
   Genes: SLCO1B1
   Evidence: PMID 14579113, 11076396 Closed in the default model.

427. MAR06235
   GSH [cytosol] + HCO3- [cytosol] + prostaglandin F1alpha [extracellular] -> GSH [extracellular] + HCO3- [extracellular] + prostaglandin F1alpha [cytosol]
   Genes: SLCO2A1
   Evidence: PMID 11076394, 11076396, 14579113 Closed in the default model.

428. MAR01331
   prostaglandin D2 [cytosol] <-> prostaglandin D2 [endoplasmic reticulum]

429. MAR06262
   prostaglandin B2 [cytosol] -> prostaglandin B2 [extracellular]
   Genes: SLC22A10
   Evidence: PMID 12883891, 12856180, 11023036, 1554704, 18021224, 4553030, 793184, 8725559, 8781017, 12739169 Closed in the default model.

430. MAR06173
   HCO3- [cytosol] + prostaglandin B2 [extracellular] + S-glutathionyl-2-4-dinitrobenzene [cytosol] -> HCO3- [extracellular] + prostaglandin B2 [cytosol] + S-glutathionyl-2-4-dinitrobenzene [extracellular]
   Genes: SLCO1B1
   Evidence: PMID 14579113, 11076396 Closed in the default model.

431. MAR06174
   HCO3- [cytosol] + prostaglandin B2 [extracellular] + S-glutathionyl-ethacrynic acid [cytosol] -> HCO3- [extracellular] + prostaglandin B2 [cytosol] + S-glutathionyl-ethacrynic acid [extracellular]
   Genes: SLCO1B1
   Evidence: PMID 14579113, 11076396 Closed in the default model.

432. MAR06227
   GSH [cytosol] + HCO3- [cytosol] + prostaglandin B2 [extracellular] -> GSH [extracellular] + HCO3- [extracellular] + prostaglandin B2 [cytosol]
   Genes: SLCO2A1
   Evidence: PMID 11076394, 11076396, 14579113 Closed in the default model.

433. MAR06256
   leukotriene F4 [cytosol] -> leukotriene F4 [extracellular]
   Genes: SLC22A10
   Evidence: PMID 12883891, 12856180, 11023036, 1554704, 18021224, 4553030, 793184, 8725559, 8781017, 12739169 Closed in the default model.

434. MAR06158
   HCO3- [cytosol] + leukotriene F4 [extracellular] + S-glutathionyl-2-4-dinitrobenzene [cytosol] -> HCO3- [extracellular] + leukotriene F4 [cytosol] + S-glutathionyl-2-4-dinitrobenzene [extracellular]
   Genes: SLCO1B1
   Evidence: PMID 14579113, 11076396 Closed in the default model.

435. MAR06159
   HCO3- [cytosol] + leukotriene F4 [extracellular] + S-glutathionyl-ethacrynic acid [cytosol] -> HCO3- [extracellular] + leukotriene F4 [cytosol] + S-glutathionyl-ethacrynic acid [extracellular]
   Genes: SLCO1B1
   Evidence: PMID 14579113, 11076396 Closed in the default model.

436. MAR06223
   GSH [cytosol] + HCO3- [cytosol] + leukotriene F4 [extracellular] -> GSH [extracellular] + HCO3- [extracellular] + leukotriene F4 [cytosol]
   Genes: SLCO2A1
   Evidence: PMID 11076394, 11076396, 14579113 Closed in the default model.

437. MAR05443
   ATP [cytosol] + glutathionyl-leukotriene C4 [cytosol] + H2O [cytosol] -> ADP [cytosol] + glutathionyl-leukotriene C4 [extracellular] + H+ [cytosol] + Pi [cytosol]
   Genes: ABCC5

438. MAR06123
   arachidonate [extracellular] + glutathionyl-leukotriene C4 [cytosol] + HCO3- [cytosol] -> arachidonate [cytosol] + glutathionyl-leukotriene C4 [extracellular] + HCO3- [extracellular]
   Genes: SLCO1B1
   Evidence: PMID 14579113, 11076396 Closed in the default model.

439. MAR00411
   arachidonate [cytosol] + ATP [cytosol] + H2O [cytosol] -> ADP [cytosol] + arachidonate [extracellular] + H+ [cytosol] + Pi [cytosol]
   Genes: ABCA1
   Evidence: PMID 16858612 Closed in the default model.

440. MAR00016
   0.0001 (10Z)-heptadecenoic acid + 0.0023 (11Z,14Z)-eicosadienoic acid + 0.0003 (11Z,14Z,17Z)-eicosatrienoic acid + 0.0002 (13Z)-eicosenoic acid + 0.003 (13Z)-octadecenoic acid + 0.0001 (13Z,16Z)-docosadienoic acid + 0.0001 (4Z,7Z,10Z,13Z,16Z)-DPA + 0.0001 (6Z,9Z)-octadecadienoic acid + 0.0001 (6Z,9Z,12Z,15Z,18Z)-TPA + 0.0001 (6Z,9Z,12Z,15Z,18Z,21Z)-THA + 0.0001 (7Z)-octadecenoic acid + 0.0004 (7Z)-tetradecenoic acid + 0.0023 (9E)-tetradecenoic acid + 0.0001 (9Z,12Z,15Z,18Z)-TTA + 0.0001 (9Z,12Z,15Z,18Z,21Z)-TPA + 0.0001 10,13,16,19-docosatetraenoic acid + 0.0001 10,13,16-docosatriynoic acid + 0.0001 12,15,18,21-tetracosatetraenoic acid + 0.0001 13,16,19-docosatrienoic acid + 0.0045 7-palmitoleic acid + 0.0002 8,11-eicosadienoic acid + 0.001 9-eicosenoic acid + 0.0037 9-heptadecylenic acid + 0.0008 adrenic acid + 0.0051 arachidonate + 0.0002 behenic acid + 0.0001 cerotic acid + 0.0001 cis-cetoleic acid + 0.0002 cis-erucic acid + 0.0046 cis-gondoic acid + 0.0204 cis-vaccenic acid + 0.0012 DHA + 0.0021 dihomo-gamma-linolenate + 0.0009 DPA + 0.0009 eicosanoate + 0.0001 elaidate + 0.0009 EPA + 0.0005 gamma-linolenate + 0.0001 henicosanoic acid + 0.0061 lauric acid + 0.0001 lignocerate + 0.1573 linoleate + 0.0073 linolenate + 0.0001 margaric acid + 0.0001 mead acid + 0.035 myristic acid + 0.0001 nervonic acid + 0.0001 nonadecylic acid + 0.383 oleate + 0.0004 omega-3-arachidonic acid + 0.2478 palmitate + 0.0395 palmitolate + 0.0039 pentadecylic acid + 0.0001 physeteric acid + 0.0613 stearate + 0.0001 stearidonic acid + 0.0001 tricosanoic acid + 0.0001 tridecylic acid + 0.0001 ximenic acid -> NEFA blood pool out  (extracellular) Closed in the default model.

441. MAR00408
   arachidonate [extracellular] -> arachidonate [cytosol]
   Genes: SLC27A6 or FABP3 or SLC27A1 or CD36 or SLC27A3 or FABP2 or FABP1 or FABP7 or FABP5 or SLC27A4 or FABP6 or FABP4 or FABP12 or FABP9
   Evidence: PMID 12883891, 12856180, 11023036, 1554704, 18021224, 4553030, 793184, 8725559, 8781017, 12739169

442. MAR00984
   arachidonate [cytosol] -> arachidonate [nucleus] Closed in the default model.

443. Intracellular Transport
   arachidonate [cytosol] <-> arachidonate [endoplasmic reticulum]

444. ATP-Binding Cassette (ABC) Tcdb:3.A.1.203.3
   arachidonate [cytosol] + ATP [cytosol] + H2O [cytosol] -> ADP [cytosol] + arachidonate [peroxisome] + H+ [cytosol] + Pi [cytosol]
   Genes: ABCD1
   Evidence: PMID 18619829

445. Utilized Transport
   arachidonate [cytosol] + L-carnitine [endoplasmic reticulum] -> arachidonate [endoplasmic reticulum] + L-carnitine [cytosol]
   Evidence: PMID 17466261 Closed in the default model.

446. MAR08676
   L-carnitine [cytosol] <-> L-carnitine [extracellular]
   Genes: SLC22A4 or SLC22A5

447. MAR08677
   L-carnitine [extracellular] + Na+ [extracellular] -> L-carnitine [cytosol] + Na+ [cytosol]
   Genes: SLC22A16 or SLC22A15 or SLC22A5 Closed in the default model.

448. MAR00158
   butyryl-CoA [mitochondria] + L-carnitine [cytosol] <-> butyryl-CoA [cytosol] + L-carnitine [mitochondria]
   Genes: ELOVL5 or AGPAT4 or PNPLA3 or TAFAZZIN or LPCAT3 or LPGAT1 or MBOAT7 or ESCO1 or MBOAT2 or EGFR or OXSM or AGPAT3 or SLC33A1 or ELOVL6 or ESCO2 or LPCAT4 or HYAL3 or ELOVL2
   Evidence: PMID 14598172, 6361812, 8132483

449. MAR00157
   butyryl-CoA [cytosol] -> butyryl-CoA [mitochondria] Closed in the default model.

450. Transport of Hexadecenoate (N-C16:1) via Carnitine Antiport, Mitochondrial, EC 2.7.1.91
   L-carnitine [mitochondria] + palmitolate [cytosol] -> L-carnitine [cytosol] + palmitolate [mitochondria]
   Evidence: PMID 22041191 Closed in the default model.

451. MAR02590
   L-carnitine [cytosol] -> L-carnitine [mitochondria]
   Genes: SLC25A20 or SLC22A5
   Evidence: PMID 10460205, 1296165, 16288981, 17466261, 2199597, 6219439, 6361812, 8353366 Closed in the default model.

452. MAR03026
   L-carnitine [cytosol] -> L-carnitine [peroxisome]
   Genes: SLC22A5
   Evidence: PMID 10460205, 1296165, 16288981, 17466261, 2199597, 6219439, 6361812, 8353366 Closed in the default model.

453. Esterification of Butyrylcoa to Butyrylcarnitine for Transport
   butyryl-CoA + L-carnitine <-> CoA + O-butanoylcarnitine  (peroxisome)
   Genes: CROT
   Evidence: PMID 11356164, 15492013

454. Transport of Bytyrylcarnitine from Peroxisomes
   O-butanoylcarnitine [peroxisome] <-> O-butanoylcarnitine [cytosol]
   Genes: SLC25A20
   Evidence: PMID 11257506

455. Transport of Bytyrylcarnitine into Mitochondrial Matrix
   O-butanoylcarnitine [cytosol] <-> O-butanoylcarnitine [mitochondria]
   Genes: SLC25A20
   Evidence: PMID 11257506

456. Transport of Butyryl Carnitine
   O-butanoylcarnitine [extracellular] <-> O-butanoylcarnitine [cytosol]

457. Esterification of Of Hexanoylcoa for Transport into Cytosol
   hexanoyl-CoA + L-carnitine <-> CoA + Hexanoyl Carnitine  (peroxisome)
   Genes: CROT
   Evidence: PMID 15492013

458. Transport of Hexanoylcarnitine into Cytosol
   Hexanoyl Carnitine [peroxisome] <-> Hexanoyl Carnitine [cytosol]
   Genes: SLC25A20
   Evidence: PMID 11257506

459. Transport of Hexanoyl Carnitine
   Hexanoyl Carnitine [extracellular] <-> Hexanoyl Carnitine [cytosol]

460. MAR02777
   L-carnitine [cytosol] -> L-carnitine [endoplasmic reticulum]
   Genes: SLC22A5
   Evidence: PMID 10460205, 1296165, 16288981, 17466261, 2199597, 6219439, 6361812, 8353366 Closed in the default model.

461. Utilized Transport
   L-carnitine [endoplasmic reticulum] + palmitate [cytosol] <-> L-carnitine [cytosol] + palmitate [endoplasmic reticulum]
   Evidence: PMID 17466261

462. L-Carnitine Outward Transport (H+ Antiport)
   H+ [extracellular] + L-carnitine [cytosol] -> H+ [cytosol] + L-carnitine [extracellular]
   Genes: SLC22A4
   Evidence: PMID 12883891 Closed in the default model.

463. Carnitine Transport by Atb0
   chloride [extracellular] + L-carnitine [extracellular] + 2 Na+ [extracellular] -> chloride [cytosol] + L-carnitine [cytosol] + 2 Na+ [cytosol]
   Genes: SLC6A14 Closed in the default model.

464. Facilitated Diffusion
   L-carnitine [cytosol] + L-palmitoylcarnitine [peroxisome] -> L-carnitine [peroxisome] + L-palmitoylcarnitine [cytosol]
   Evidence: PMID 14598172, 1735445, 18406340, 1988962, 2351134, 2355017, 6361812, 7892212, 8132483 Closed in the default model.

465. Transport of L-Palmitoylcarnitine
   L-palmitoylcarnitine [cytosol] + Na+ [cytosol] -> Na+ [extracellular] + L-palmitoylcarnitine [extracellular]
   Genes: SLC22A5 Closed in the default model.

466. Transport of L-Palmitoylcarnitine
   L-palmitoylcarnitine [extracellular] <-> L-palmitoylcarnitine [cytosol]

467. Facilitated Diffusion
   L-carnitine [cytosol] + linoleic-carnitine [peroxisome] -> L-carnitine [peroxisome] + linoleic-carnitine [cytosol]
   Evidence: PMID 14598172, 1735445, 18406340, 1988962, 2351134, 2355017, 6361812, 7892212, 8132483 Closed in the default model.

468. Transport of Linoleyl Carnitine, Sodium Symport, EC 3.1.1.4
   linoleic-carnitine [cytosol] + Na+ [cytosol] -> Na+ [extracellular] + linoleic-carnitine [extracellular] Closed in the default model.

469. Transport of Linoleyl Carnitine
   linoleic-carnitine [extracellular] <-> linoleic-carnitine [cytosol]

470. Transport of Linoleyl Carnitine, Diffusion
   linoleic-carnitine [cytosol] -> linoleic-carnitine [extracellular] Closed in the default model.

471. Facilitated Diffusion
   L-carnitine [cytosol] + arachidonyl-carnitine [peroxisome] -> arachidonyl-carnitine [cytosol] + L-carnitine [peroxisome]
   Evidence: PMID 14598172, 1735445, 18406340, 1988962, 2351134, 2355017, 6361812, 7892212, 8132483

472. Utilized Transport
   L-carnitine [endoplasmic reticulum] + oleate [cytosol] <-> L-carnitine [cytosol] + oleate [endoplasmic reticulum]
   Evidence: PMID 17466261

473. Utilized Transport
   L-carnitine [endoplasmic reticulum] + stearidonic acid [cytosol] <-> L-carnitine [cytosol] + stearidonic acid [endoplasmic reticulum]
   Evidence: PMID 17466261

474. Utilized Transport
   gamma-linolenate [endoplasmic reticulum] + L-carnitine [cytosol] -> gamma-linolenate [cytosol] + L-carnitine [endoplasmic reticulum]
   Evidence: PMID 17466261 Closed in the default model.

475. MAR00403
   ATP [cytosol] + gamma-linolenate [cytosol] + H2O [cytosol] -> ADP [cytosol] + gamma-linolenate [extracellular] + H+ [cytosol] + Pi [cytosol]
   Genes: ABCA1
   Evidence: PMID 16858612

476. MAR00400
   gamma-linolenate [extracellular] -> gamma-linolenate [cytosol]
   Genes: SLC27A6 or FABP3 or SLC27A1 or CD36 or SLC27A3 or FABP2 or FABP1 or FABP7 or FABP5 or SLC27A4 or FABP6 or FABP4 or FABP12 or FABP9
   Evidence: PMID 12883891, 12856180, 11023036, 1554704, 18021224, 4553030, 793184, 8725559, 8781017, 12739169 Closed in the default model.

477. Utilized Transport
   L-carnitine [endoplasmic reticulum] + linoleate [cytosol] -> L-carnitine [cytosol] + linoleate [endoplasmic reticulum]
   Evidence: PMID 17466261 Closed in the default model.

478. Utilized Transport
   L-carnitine [cytosol] + linolenate [endoplasmic reticulum] -> L-carnitine [endoplasmic reticulum] + linolenate [cytosol]
   Evidence: PMID 17466261 Closed in the default model.

479. Utilized Transport
   L-carnitine [endoplasmic reticulum] + palmitolate [cytosol] <-> L-carnitine [cytosol] + palmitolate [endoplasmic reticulum]
   Evidence: PMID 17466261

Subsystem: Transport reactions